Drug metabolism - other enzymes in an organism or community that the file does not name
Subsystem of PR_RA_Cellulose (itsamit/BovineGut), a genome-scale metabolic model of an organism or community that the file does not name. It holds 5 reactions and 7 genes.
The model file names no subsystems; reactions are grouped by the subsystem or pathway that their identifiers have in BiGG, VMH, KEGG or MetaCyc, so a group may be only a fragment of its pathway.

1. 5,6-dihydro-5-fluorouracil amidohydrolase, EC 3.5.2.2
   5-Fluorodihydrouracil + H2O <=> 2-Fluoro-3-ureidopropionic acid + H+  (c0ra)
   Genes: fig|6666666.1104744.peg.3159

2. 5 fluorouridine monophosphate diphosphate phospho alpha D ribosyl transferase, EC 2.4.2.10
   5-FU + PRPP <=> 5-Fluorouridine monophosphate + PPi  (c0ra)
   Genes: fig|6666666.1104744.peg.279 or fig|6666666.1104744.peg.4255

3. 5'-deoxy-5-fluorocytidine aminohydrolase, EC 3.5.4.5
   5'-Deoxy-5-fluorocytidine + H2O + H+ <=> Doxifluridine + NH3  (c0ra)
   Genes: fig|6666666.1104744.peg.3470

4. 5 fluorouridine monophosphate diphosphate phospho alpha D ribosyl transferase, EC 2.4.2.10
   5-FU + PRPP <=> 5-Fluorouridine monophosphate + PPi  (c0pr)
   Genes: fig|6666666.670881.peg.568 or fig|6666666.670881.peg.2077

5. 5'-deoxy-5-fluorocytidine aminohydrolase, EC 3.5.4.5
   5'-Deoxy-5-fluorocytidine + H2O + H+ <=> Doxifluridine + NH3  (c0pr)
   Genes: fig|6666666.670881.peg.1218